One subsystem of Model Exported from COBRA Toolbox (emilpaulitz/PCM), a genome-scale metabolic model of an organism or community that the file does not name: 77 reactions and 26 genes.

- Pyruvate + CoA + NAD+ + 0.447731 prot_standard => NADH + [FA0705] CoA 2:0 [Acetyl coenzyme A] + CO2, carbon dioxide in the chloroplast. pyruvate:NAD+ 2-oxidoreductase (CoA-acetylating); (EC 1.2.1.104), no gene assigned. Imported from aragem model, gpr from Uniprot
- [FA0705] CoA 2:0 [Acetyl coenzyme A] + Glutamate + H+, proton + 23.9241 prot_Q84JF4 => N-Acetyl-L-glutamate + CoA in the chloroplast. acetyl-CoA:L-glutamate N-acetyltransferase (EC 2.3.1.1), encoded by At2g22910.
- N-Acetyl-L-glutamate + CoA + 23.9241 prot_Q84JF4 => [FA0705] CoA 2:0 [Acetyl coenzyme A] + Glutamate + H+, proton in the chloroplast. acetyl-CoA:L-glutamate N-acetyltransferase (reversible) (EC 2.3.1.1), encoded by At2g22910.
- [FA0705] CoA 2:0 [Acetyl coenzyme A] + Glutamate + H+, proton + 17.3483 prot_Q9ZUR7 => N-Acetyl-L-glutamate + CoA in the chloroplast. acetyl-CoA:L-glutamate N-acetyltransferase (EC 2.3.1.1), encoded by At2g37500.
- N-Acetyl-L-glutamate + CoA + 17.3483 prot_Q9ZUR7 => [FA0705] CoA 2:0 [Acetyl coenzyme A] + Glutamate + H+, proton in the chloroplast. acetyl-CoA:L-glutamate N-acetyltransferase (reversible) (EC 2.3.1.1), encoded by At2g37500.
- [FA0705] CoA 2:0 [Acetyl coenzyme A] + Glutamate + H+, proton + 24.0011 prot_B5X4Z4 => N-Acetyl-L-glutamate + CoA in the chloroplast. acetyl-CoA:L-glutamate N-acetyltransferase (EC 2.3.1.1), encoded by At4g37670.
- N-Acetyl-L-glutamate + CoA + 24.0011 prot_B5X4Z4 => [FA0705] CoA 2:0 [Acetyl coenzyme A] + Glutamate + H+, proton in the chloroplast. acetyl-CoA:L-glutamate N-acetyltransferase (reversible) (EC 2.3.1.1), encoded by At4g37670.
- H2O, water + [FA0705] CoA 2:0 [Acetyl coenzyme A] + Oxaloacetate + 0.447731 prot_standard => H+, proton + Citrate + CoA in the chloroplast. acetyl-CoA:oxaloacetate C-acetyltransferase (thioester-hydrolysing) (EC 2.3.3.1, 2.3.3.3, 2.3.3.5, 2.3.3.16), no gene assigned.
- NADH + 2 H+, proton + 2-Oxobutanoate + CO2, carbon dioxide + 1.34583 prot_Q9SA14 => D-erythro-3-Methylmalate + NAD+ in the chloroplast. (2R,3S)-3-methylmalate:NAD+ oxidoreductase (EC 1.1.1.85), encoded by At1g31180.
- D-erythro-3-Methylmalate + NAD+ + 1.34583 prot_Q9SA14 => NADH + 2 H+, proton + 2-Oxobutanoate + CO2, carbon dioxide in the chloroplast. (2R,3S)-3-methylmalate:NAD+ oxidoreductase (reversible) (EC 1.1.1.85), encoded by At1g31180.
- NADH + 2 H+, proton + 2-Oxobutanoate + CO2, carbon dioxide + 1.33122 prot_P93832 => D-erythro-3-Methylmalate + NAD+ in the chloroplast. (2R,3S)-3-methylmalate:NAD+ oxidoreductase (EC 1.1.1.85), encoded by At1g80560.
- D-erythro-3-Methylmalate + NAD+ + 1.33122 prot_P93832 => NADH + 2 H+, proton + 2-Oxobutanoate + CO2, carbon dioxide in the chloroplast. (2R,3S)-3-methylmalate:NAD+ oxidoreductase (reversible) (EC 1.1.1.85), encoded by At1g80560.
- NADH + 2 H+, proton + 2-Oxobutanoate + CO2, carbon dioxide + 1.35549 prot_Q9FMT1 => D-erythro-3-Methylmalate + NAD+ in the chloroplast. (2R,3S)-3-methylmalate:NAD+ oxidoreductase (EC 1.1.1.85), encoded by At5g14200.
- D-erythro-3-Methylmalate + NAD+ + 1.35549 prot_Q9FMT1 => NADH + 2 H+, proton + 2-Oxobutanoate + CO2, carbon dioxide in the chloroplast. (2R,3S)-3-methylmalate:NAD+ oxidoreductase (reversible) (EC 1.1.1.85), encoded by At5g14200.
- alpha-Ketoglutarate, 2-Oxoglutarate + H+, proton + L-Isoleucine + 0.0598643 prot_G00752 => Glutamate + (S)-3-Methyl-2-oxopentanoic acid in the chloroplast. L-Isoleucine:2-oxoglutarate aminotransferase (EC 2.6.1.42), encoded by ATShahdara_3G45570.
- Glutamate + Oxaloacetate + 0.0205236 prot_G00607 => alpha-Ketoglutarate, 2-Oxoglutarate + Aspartate in the chloroplast. L-Aspartate:2-oxoglutarate aminotransferase (reversible) (EC 2.6.1.1), encoded by ATShahdara_2G21450.
- NADPH + alpha-Ketoglutarate, 2-Oxoglutarate + CO2, carbon dioxide + 0.447731 prot_standard => NADP+ + Isocitrate in the chloroplast. Isocitrate:NADP+ oxidoreductase (decarboxylating) (reversible) (EC 1.1.1.42), no gene assigned.
- NADP+ + Isocitrate + 0.447731 prot_standard => NADPH + alpha-Ketoglutarate, 2-Oxoglutarate + CO2, carbon dioxide in the chloroplast. Isocitrate:NADP+ oxidoreductase (decarboxylating) (EC 1.1.1.42), no gene assigned.
- alpha-Ketoglutarate, 2-Oxoglutarate + Aspartate + 0.0205236 prot_G00607 => Glutamate + Oxaloacetate in the chloroplast. L-Aspartate:2-oxoglutarate aminotransferase (EC 2.6.1.1), encoded by ATShahdara_2G21450.
- Glutamate + Oxaloacetate + 0.0206248 prot_G01098 => alpha-Ketoglutarate, 2-Oxoglutarate + Aspartate in the chloroplast. L-Aspartate:2-oxoglutarate aminotransferase (reversible) (EC 2.6.1.1), encoded by ATShahdara_4G38910.
- alpha-Ketoglutarate, 2-Oxoglutarate + Aspartate + 0.0206248 prot_G01098 => Glutamate + Oxaloacetate in the chloroplast. L-Aspartate:2-oxoglutarate aminotransferase (EC 2.6.1.1), encoded by ATShahdara_4G38910.
- Glutamate + Phenylpyruvate + 0.0205236 prot_G00607 => alpha-Ketoglutarate, 2-Oxoglutarate + Phenylalanine in the chloroplast. L-Phenylalanine:2-oxoglutarate aminotransferase (reversible) (EC 2.6.1.1, 2.6.1.9), encoded by ATShahdara_2G21450.
- alpha-Ketoglutarate, 2-Oxoglutarate + Phenylalanine + 0.0205236 prot_G00607 => Glutamate + Phenylpyruvate in the chloroplast. L-Phenylalanine:2-oxoglutarate aminotransferase (EC 2.6.1.1, 2.6.1.9), encoded by ATShahdara_2G21450.
- Glutamate + Phenylpyruvate + 0.0206248 prot_G01098 => alpha-Ketoglutarate, 2-Oxoglutarate + Phenylalanine in the chloroplast. L-Phenylalanine:2-oxoglutarate aminotransferase (reversible) (EC 2.6.1.1, 2.6.1.9), encoded by ATShahdara_4G38910.
- alpha-Ketoglutarate, 2-Oxoglutarate + Phenylalanine + 0.0206248 prot_G01098 => Glutamate + Phenylpyruvate in the chloroplast. L-Phenylalanine:2-oxoglutarate aminotransferase (EC 2.6.1.1, 2.6.1.9), encoded by ATShahdara_4G38910.
- Glutamate + 4-Methyl-2-oxopentanoate + 0.148806 prot_G00752 => alpha-Ketoglutarate, 2-Oxoglutarate + L-Leucine in the chloroplast. L-Leucine:2-oxoglutarate aminotransferase (reversible) (EC 2.6.1.42), encoded by ATShahdara_3G45570.
- alpha-Ketoglutarate, 2-Oxoglutarate + L-Leucine + 0.0860859 prot_G00752 => Glutamate + 4-Methyl-2-oxopentanoate in the chloroplast. L-Leucine:2-oxoglutarate aminotransferase (EC 2.6.1.42), encoded by ATShahdara_3G45570.
- Glutamate + 3-Methyl-2-oxobutanoate + 0.0598643 prot_G00752 => alpha-Ketoglutarate, 2-Oxoglutarate + L-Valine in the chloroplast. L-Valine:2-oxoglutarate aminotransferase (reversible) (EC 2.6.1.42), encoded by ATShahdara_3G45570.
- alpha-Ketoglutarate, 2-Oxoglutarate + L-Valine + 0.0846861 prot_G00752 => Glutamate + 3-Methyl-2-oxobutanoate in the chloroplast. L-Valine:2-oxoglutarate aminotransferase (EC 2.6.1.42), encoded by ATShahdara_3G45570.
- Glutamate + (S)-3-Methyl-2-oxopentanoic acid + 0.0598643 prot_G00752 => alpha-Ketoglutarate, 2-Oxoglutarate + H+, proton + L-Isoleucine in the chloroplast. L-Isoleucine:2-oxoglutarate aminotransferase (reversible) (EC 2.6.1.42), encoded by ATShahdara_3G45570.
- alpha-Ketoglutarate, 2-Oxoglutarate + H+, proton + N-Acetylornithine + 7.2672 prot_G00230 => Glutamate + N-Acetyl-L-glutamate 5-semialdehyde in the chloroplast. N2-Acetyl-L-ornithine:2-oxoglutarate aminotransferase (EC 2.6.1.11), encoded by ATShahdara_1G72580.
- Glutamate + H+, proton + N-Acetylornithine + 0.447731 prot_standard => L-Ornithine + N-Acetyl-L-glutamate in the chloroplast. N2-Acetyl-L-ornithine:L-glutamate N-acetyltransferase (EC 2.3.1.35), no gene assigned.
- Adenosine 5-triphosphate + H+, proton + N-Acetyl-L-glutamate + 0.04492 prot_G00890 => Adenosine 5-diphosphate + N-Acetyl-L-glutamate 5-phosphate in the chloroplast. ATP:N-acetyl-L-glutamate 5-phosphotransferase (EC 2.7.2.8), encoded by ATShahdara_3G53150.
- Adenosine 5-diphosphate + N-Acetyl-L-glutamate 5-phosphate + 0.04492 prot_G00890 => Adenosine 5-triphosphate + H+, proton + N-Acetyl-L-glutamate in the chloroplast. ATP:N-acetyl-L-glutamate 5-phosphotransferase (reversible) (EC 2.7.2.8), encoded by ATShahdara_3G53150.
- Adenosine 5-triphosphate + Aspartate + 69.1767 prot_G00155 => Adenosine 5-diphosphate + Aspartyl-4-phosphate in the chloroplast. ATP:L-aspartate 4-phosphotransferase (EC 2.7.2.4), encoded by ATShahdara_1G37920.
- NADPH + H+, proton + Aspartyl-4-phosphate + 0.447731 prot_standard => NADP+ + Orthophosphate + Aspartate 4-semialdehyde in the chloroplast. L-Aspartate-4-semialdehyde:NADP+ oxidoreductase (phosphorylating) (reversible) (EC 1.2.1.11), no gene assigned.
- NADP+ + Orthophosphate + Aspartate 4-semialdehyde + 0.447731 prot_standard => NADPH + H+, proton + Aspartyl-4-phosphate in the chloroplast. L-Aspartate-4-semialdehyde:NADP+ oxidoreductase (phosphorylating) (EC 1.2.1.11), no gene assigned.
- NADP+ + Orthophosphate + H+, proton + N-Acetyl-L-glutamate 5-semialdehyde + 0.447731 prot_standard => NADPH + N-Acetyl-L-glutamate 5-phosphate in the chloroplast. N-acetyl-L-glutamate-5-semialdehyde:NADP+ 5-oxidoreductase (phosphrylating) (EC 1.2.1.38), no gene assigned.
- NADPH + N-Acetyl-L-glutamate 5-phosphate + 0.447731 prot_standard => NADP+ + Orthophosphate + H+, proton + N-Acetyl-L-glutamate 5-semialdehyde in the chloroplast. N-acetyl-L-glutamate-5-semialdehyde:NADP+ 5-oxidoreductase (phosphrylating) (reversible) (EC 1.2.1.38), no gene assigned.
- 2 H+, proton + alpha-Isopropylmalate + 7.76034e-05 prot_G00483 + 0.000159793 prot_G01130 => H2O, water + 2-Isopropylmaleate in the chloroplast. 2-Isopropylmalate hydro-lyase (EC 4.2.1.33), encoded by ATShahdara_2G41160 and ATShahdara_4G20330.
- H2O, water + N-Acetylornithine + 0.447731 prot_standard => Acetate + L-Ornithine + H+, proton in the chloroplast. N2-acetyl-L-ornithine amidohydrolase (EC 3.5.1.14, 3.5.1.16), no gene assigned. Evidence and GPR from Uniprot or BRENDA
- 2 H+, proton + (2R,3S)-3-Isopropylmalate + 7.76034e-05 prot_G00483 + 0.000159793 prot_G01130 => H2O, water + 2-Isopropylmaleate in the chloroplast. 3-Isopropylmalate hydro-lyase (EC 4.2.1.33), encoded by ATShahdara_2G41160 and ATShahdara_4G20330.
- H2O, water + [FA0705] CoA 2:0 [Acetyl coenzyme A] + 3-Methyl-2-oxobutanoate + 0.0353574 prot_G00198 => H+, proton + alpha-Isopropylmalate + CoA in the chloroplast. acetyl-CoA:3-methyl-2-oxobutanoate C-acetyltransferase (thioester-hydrolysing, carboxymethyl-forming); (EC 2.3.3.13), encoded by ATShahdara_1G27120.
- H+, proton + (2R,3S)-3-Isopropylmalate + NAD+ + 1.10638 prot_G00024 => NADH + (2S)-2-Isopropyl-3-oxosuccinate in the chloroplast. (2R,3S)-3-isopropylmalate:NAD+ oxidoreductase (EC 1.1.1.85), encoded by ATShahdara_1G72540.
- (2S)-2-Isopropyl-3-oxosuccinate + 1.10638 prot_G00024 => H+, proton + 4-Methyl-2-oxopentanoate + CO2, carbon dioxide in the chloroplast. 2-Oxo-4-methyl-3-carboxypentanoate decarboxylation (EC 1.1.1.85), encoded by ATShahdara_1G72540.
- NADPH + H+, proton + 3-Hydroxy-3-methyl-2-oxobutanoic acid + 3.27846 prot_G00792 => NADP+ + (R)-2,3-dihydroxy-3-methylbutanoate in the chloroplast. (R)-2,3-Dihydroxy-3-methylbutanoate:NADP+ oxidoreductase (isomerizing) (reversible) (EC 1.1.1.86), encoded by ATShahdara_3G54120.
- NADP+ + (R)-2,3-dihydroxy-3-methylbutanoate + 3.27846 prot_G00792 => NADPH + H+, proton + 3-Hydroxy-3-methyl-2-oxobutanoic acid in the chloroplast. (R)-2,3-Dihydroxy-3-methylbutanoate:NADP+ oxidoreductase (isomerizing) (EC 1.1.1.86), encoded by ATShahdara_3G54120.
- NADPH + H+, proton + (R)-3-Hydroxy-3-methyl-2-oxopentanoate + 3.27846 prot_G00792 => NADP+ + (R)-2,3-Dihydroxy-3-methylpentanoate in the chloroplast. (R)-2,3-Dihydroxy-3-methylpentanoate:NADP+ oxidoreductase (isomerizing) (reversible) (EC 1.1.1.86), encoded by ATShahdara_3G54120.
- NADP+ + (R)-2,3-Dihydroxy-3-methylpentanoate + 3.27846 prot_G00792 => NADPH + H+, proton + (R)-3-Hydroxy-3-methyl-2-oxopentanoate in the chloroplast. (R)-2,3-Dihydroxy-3-methylpentanoate:NADP+ oxidoreductase (isomerizing) (EC 1.1.1.86), encoded by ATShahdara_3G54120.
- H2O, water + Pyruvate + [FA0705] CoA 2:0 [Acetyl coenzyme A] + H+, proton + 0.447731 prot_standard => (R)-2-Methylmalate + CoA in the chloroplast. rxn05109 (EC 2.3.3.21), no gene assigned. Evidence and GPR from Uniprot or BRENDA
- (R)-2-Methylmalate + 0.447731 prot_standard => H2O, water + 2-Methylmaleate in the chloroplast. (R)-2-methylmalate hydro-lyase (2-methylmaleate-forming) (EC 4.2.1.35), no gene assigned. Evidence and GPR from Uniprot or BRENDA
- H2O, water + [FA0705] CoA 2:0 [Acetyl coenzyme A] + 3-Methyl-2-oxobutanoate + 0.034958 prot_G00415 => H+, proton + alpha-Isopropylmalate + CoA in the chloroplast. acetyl-CoA:3-methyl-2-oxobutanoate C-acetyltransferase (thioester-hydrolysing, carboxymethyl-forming); (EC 2.3.3.13), encoded by ATShahdara_1G66290.
- Pyruvate + 2 H+, proton + 2-Oxobutanoate + 1.04329 prot_G00729 => (S)-2-Aceto-2-hydroxybutanoate + CO2, carbon dioxide in the chloroplast. pyruvate:2-oxobutanoate acetaldehydetransferase (decarboxylating) (EC 2.2.1.6), encoded by ATShahdara_3G44470.
- (S)-2-Aceto-2-hydroxybutanoate + 3.27846 prot_G00792 => (R)-3-Hydroxy-3-methyl-2-oxopentanoate in the chloroplast. (S)-2-Aceto-2-hydroxybutanoate:NADP+ oxidoreductase (isomerizing) (EC 1.1.1.86), encoded by ATShahdara_3G54120.
- (R)-3-Hydroxy-3-methyl-2-oxopentanoate + 3.27846 prot_G00792 => (S)-2-Aceto-2-hydroxybutanoate in the chloroplast. (S)-2-Aceto-2-hydroxybutanoate:NADP+ oxidoreductase (isomerizing) (reversible) (EC 1.1.1.86), encoded by ATShahdara_3G54120.
- alpha-Isopropylmalate + 7.76034e-05 prot_G00483 + 0.000159793 prot_G01130 => (2R,3S)-3-Isopropylmalate in the chloroplast. (2R,3S)-3-isopropylmalate hydro-lyase (2-isopropylmaleate-forming) (reversible) (EC 4.2.1.33), encoded by ATShahdara_2G41160 and ATShahdara_4G20330.
- (2R,3S)-3-Isopropylmalate + NAD+ + 1.10638 prot_G00024 => NADH + 4-Methyl-2-oxopentanoate + CO2, carbon dioxide in the chloroplast. (2R,3S)-3-isopropylmalate:NAD+ oxidoreductase (EC 1.1.1.85), encoded by ATShahdara_1G72540.
- (2R,3S)-3-Isopropylmalate + 7.76034e-05 prot_G00483 + 0.000159793 prot_G01130 => alpha-Isopropylmalate in the chloroplast. (2R,3S)-3-isopropylmalate hydro-lyase (2-isopropylmaleate-forming) (EC 4.2.1.33), encoded by ATShahdara_2G41160 and ATShahdara_4G20330.
- H2O, water + [FA0705] CoA 2:0 [Acetyl coenzyme A] + 3-Methyl-2-oxobutanoate + 0.0283556 prot_G01346 => H+, proton + alpha-Isopropylmalate + CoA in the chloroplast. acetyl-CoA:3-methyl-2-oxobutanoate C-acetyltransferase (thioester-hydrolysing, carboxymethyl-forming); (EC 2.3.3.13), encoded by ATShahdara_5G29760.
- H2O, water + [FA0705] CoA 2:0 [Acetyl coenzyme A] + 3-Methyl-2-oxobutanoate + 0.0283167 prot_G01496 => H+, proton + alpha-Isopropylmalate + CoA in the chloroplast. acetyl-CoA:3-methyl-2-oxobutanoate C-acetyltransferase (thioester-hydrolysing, carboxymethyl-forming); (EC 2.3.3.13), encoded by ATShahdara_5G29770.
- H2O, water + cis-Aconitate + 4.82356 prot_G00510 => Citrate in the chloroplast. citrate hydro-lyase (cis-aconitate-forming) (reversible) (EC 4.2.1.3), encoded by ATShahdara_2G13440.
- Citrate + 4.73255 prot_G00510 => Isocitrate in the chloroplast. citrate hydroxymutase (EC 4.2.1.3), encoded by ATShahdara_2G13440.
- Isocitrate + 22.8023 prot_G00510 => Citrate in the chloroplast. citrate hydroxymutase (reversible) (EC 4.2.1.3), encoded by ATShahdara_2G13440.
- Citrate + 4.73255 prot_G00510 => H2O, water + cis-Aconitate in the chloroplast. citrate hydro-lyase (cis-aconitate-forming) (EC 4.2.1.3), encoded by ATShahdara_2G13440.
- H2O, water + cis-Aconitate + 4.82356 prot_G00510 => Isocitrate in the chloroplast. isocitrate hydro-lyase (cis-aconitate-forming) (reversible) (EC 4.2.1.3), encoded by ATShahdara_2G13440.
- Isocitrate + 22.8023 prot_G00510 => H2O, water + cis-Aconitate in the chloroplast. isocitrate hydro-lyase (cis-aconitate-forming) (EC 4.2.1.3), encoded by ATShahdara_2G13440.
- H2O, water + 2-Methylmaleate + 0.447731 prot_standard => D-erythro-3-Methylmalate in the chloroplast. 2-methylmaleate hydratase; (EC 4.2.1.35), no gene assigned. Evidence and GPR from Uniprot or BRENDA
- H2O, water + 2-Isopropylmaleate + 7.76034e-05 prot_G00483 + 0.000159793 prot_G01130 => 2 H+, proton + alpha-Isopropylmalate in the chloroplast. 2-Isopropylmalate hydro-lyase (reversible) (EC 4.2.1.33), encoded by ATShahdara_2G41160 and ATShahdara_4G20330.
- H2O, water + 2-Isopropylmaleate + 7.76034e-05 prot_G00483 + 0.000159793 prot_G01130 => 2 H+, proton + (2R,3S)-3-Isopropylmalate in the chloroplast. 3-Isopropylmalate hydro-lyase (reversible) (EC 4.2.1.33), encoded by ATShahdara_2G41160 and ATShahdara_4G20330.
- H2O, water + 3-Methyl-2-oxobutanoate + 0.599089 prot_G00769 => (R)-2,3-dihydroxy-3-methylbutanoate in the chloroplast. (R)-2,3-Dihydroxy-3-methylbutanoate hydro-lyase (reversible) (EC 4.2.1.9), encoded by ATShahdara_3G33200.
- (R)-2,3-dihydroxy-3-methylbutanoate + 0.599089 prot_G00769 => H2O, water + 3-Methyl-2-oxobutanoate in the chloroplast. (R)-2,3-Dihydroxy-3-methylbutanoate hydro-lyase (EC 4.2.1.9), encoded by ATShahdara_3G33200.
- (R)-2,3-Dihydroxy-3-methylpentanoate + 0.599089 prot_G00769 => H2O, water + (S)-3-Methyl-2-oxopentanoic acid in the chloroplast. (R)-2,3-Dihydroxy-3-methylpentanoate hydro-lyase (EC 4.2.1.9), encoded by ATShahdara_3G33200.
- Glutamate + N-Acetyl-L-glutamate 5-semialdehyde + 7.2672 prot_G00230 => alpha-Ketoglutarate, 2-Oxoglutarate + H+, proton + N-Acetylornithine in the chloroplast. N2-Acetyl-L-ornithine:2-oxoglutarate aminotransferase (reversible) (EC 2.6.1.11), encoded by ATShahdara_1G72580.
- alpha-Ketoglutarate, 2-Oxoglutarate + CoA + NAD+ + 0.447731 prot_standard => NADH + Succinyl-CoA + CO2, carbon dioxide in the chloroplast. 2-oxoglutarate:NAD+ 2-oxidoreductase (CoA-succinylating); (EC 1.2.1.105), no gene assigned. Evidence and GPR from Uniprot or BRENDA
- Adenosine 5-triphosphate + Aspartate + 42.631 prot_G00727 => Adenosine 5-diphosphate + Aspartyl-4-phosphate in the chloroplast. ATP:L-aspartate 4-phosphotransferase (EC 2.7.2.4), encoded by ATShahdara_3G11090.
- Adenosine 5-triphosphate + Aspartate + 69.8682 prot_G01203 => Adenosine 5-diphosphate + Aspartyl-4-phosphate in the chloroplast. ATP:L-aspartate 4-phosphotransferase (EC 2.7.2.4), encoded by ATShahdara_4G26820.
- Adenosine 5-triphosphate + Aspartate + 43.375 prot_G01239 => Adenosine 5-diphosphate + Aspartyl-4-phosphate in the chloroplast. ATP:L-aspartate 4-phosphotransferase (EC 2.7.2.4), encoded by ATShahdara_5G21120.

Subsystem: 2-Oxocarboxylic acid metabolism